Cardiolipin Biosynthesis CL(20:5(5Z,8Z,11Z,14Z,17Z)/20:5(5Z,8Z,11Z,14Z,17Z)/18:4(6Z,9Z,12Z,15Z)/20:5(5Z,8Z,11Z,14Z,17Z)) (SMP0338061)

Organism: Mus musculus
Category: Metabolite Pathway / Metabolic

Description:
Cardiolipin (CL) is an important component of the inner mitochondrial membrane where it constitutes about 20% of the total lipid composition. It is essential for the optimal function of numerous enzymes that are involved in mitochondrial energy metabolism (Wikipedia). Cardiolipin biosynthesis occurs mainly in the mitochondria, but there also exists an alternative synthesis route for CDP-diacylglycerol that takes place in the endoplasmic reticulum. This second route may supplement this pathway. All membrane-localized enzymes are coloured dark green in the image. First, dihydroxyacetone phosphate (or glycerone phosphate) from glycolysis is used by the cytosolic enzyme glycerol-3-phosphate dehydrogenase [NAD(+)] to synthesize sn-glycerol 3-phosphate. Second, the mitochondrial outer membrane enzyme glycerol-3-phosphate acyltransferase esterifies an acyl-group to the sn-1 position of sn-glycerol 3-phosphate to form 1-acyl-sn-glycerol 3-phosphate (lysophosphatidic acid or LPA). Third, the enzyme 1-acyl-sn-glycerol-3-phosphate acyltransferase converts LPA into phosphatidic acid (PA or 1,2-diacyl-sn-glycerol 3-phosphate) by esterifying an acyl-group to the sn-2 position of the glycerol backbone. PA is then transferred to the inner mitochondrial membrane to continue cardiolipin synthesis. Fourth, magnesium-dependent phosphatidate cytidylyltransferase catalyzes the conversion of PA into CDP-diacylglycerol. Fifth, CDP-diacylglycerol--glycerol-3-phosphate 3-phosphatidyltransferase synthesizes phosphatidylglycerophosphate (PGP). Sixth, phosphatidylglycerophosphatase and protein-tyrosine phosphatase dephosphorylates PGP to form phosphatidylglycerol (PG). Last, cardiolipin synthase catalyzes the synthesis of cardiolipin by transferring a phosphatidyl group from a second CDP-diacylglycerol to PG. It requires a divalent metal cation cofactor.

References:
PMID 3027100, PMID 3755721, PMID 3015943, PMID 1721057, PMID 16682971, PMID 16141072